Recon4_OVCA (SysBioChalmers/EnzymeConstrained_humanModels): Bile acid synthesis
Organism: Homo sapiens
75 reactions and 31 genes.

- choloyl-CoA + glycine → CoA + glycocholate in the peroxisome. Bile Acid Coenzyme A: Amino Acid N-Acyltransferase (EC 2.3.1.65), encoded by BAAT.
- 3alpha,7alpha,12alpha-trihydroxy-5beta-cholest-24-enoyl-CoA + H+ + NADPH + O2 → 3alpha,7alpha,12alpha-trihydroxy-5beta-24-oxocholestanoyl-CoA + H2O + NADP+ in the peroxisome. Hydroxysteroid (17-Beta) Dehydrogenase 4 (EC 3.10.1.1), encoded by HSD17B4.
- 5beta-cholestane-3alpha,7alpha,26-triol + H+ + NADPH + O2 → 3alpha,7alpha-dihydroxy-5beta-cholestan-26-al + 2 H2O + NADP+ in the mitochondria. 5-Beta-Cytochrome P450, Family 27, Subfamily A, Polypeptide 1 (EC 1.14.13.15), encoded by CYP27A1.
- 3alpha,7alpha-dihydroxy-5beta-cholestan-26-al + NADPH + O2 → 3alpha,7alpha-dihydroxy-5beta-cholestanate + H2O + NADP+ in the mitochondria. Cytochrome P450 27 (EC 1.14.13.15), encoded by CYP27A1.
- 3alpha,7alpha-dihydroxy-5beta-cholestan-26-al + H2O + NADP+ ⇌ 3alpha,7alpha-dihydroxy-5beta-cholestanate + 2 H+ + NADPH in the mitochondria. RE1807 (EC 1.14.13.67), encoded by CYP27A1. PMID 9660774.
- 5beta-cholestane-3alpha,7alpha,26-triol + NAD+ ⇌ 3alpha,7alpha-dihydroxy-5beta-cholestan-26-al + H+ + NADH in the mitochondria. RE1804M (EC 1.5.3.11), encoded by CYP27A1. PMID 9660774.
- cholesterol + H+ + NADPH + O2 → H2O + NADP+ + 24-hydroxycholesterol in the endoplasmic reticulum. Cytochrome P450, Family 46, Subfamily A, Polypeptide 1 (EC 1.14.13.98), encoded by CYP46A1.
- H+ + NADPH + O2 + 24-hydroxycholesterol → H2O + NADP+ + cholest-5-ene-3beta,7alpha,24(S)-triol in the endoplasmic reticulum. Oxysterol 7-Alpha-Hydroxylase (EC 1.14.13.15), encoded by CYP39A1.
- 26-hydroxycholesterol + H+ + NADPH + O2 → H2O + NADP+ + cholest-5-ene-3beta,7alpha,27-triol in the endoplasmic reticulum. Oxysterol 7Alpha-Hydroxylase (EC 1.14.13.17), encoded by CYP7B1.
- 25-hydroxycholesterol + NADP+ ⇌ 7alpha-hydroxycholest-4-en-3-one + H+ + NADPH in the endoplasmic reticulum. Cholest-5-Ene-3Beta, 7Alpha-Diol:NAD+ 3-Oxidoreductase Bile Acid Biosynthesis (EC 1.1.1.181), encoded by HSD3B7. PMID 12679481.
- 3alpha,7alpha-dihydroxy-5beta-cholestan-26-al + H2O + NAD+ ⇌ 3alpha,7alpha-dihydroxy-5beta-cholestanate + 2 H+ + NADH in the cytosol. 3Alpha, 7Alpha-Dihydroxy-5Beta-Cholestan-26-Al:NAD+ Oxidoreductase Bile Acid Biosynthesis (EC 1.2.1.3), encoded by ALDH3A2 or ALDH2 or ALDH1B1 or ALDH9A1 or ALDH7A1. PMID 11182138, 8155713, 9538213.
- NAD+ + 20-hydroxycholesterol ⇌ H+ + NADH + 7alpha-hydroxycholest-4-en-3-one in the mitochondria. Steroid Delta-Isomerase (EC 5.3.3.1), encoded by HSD3B1 or HSD3B2. PMID 10599696, 11067870, 11454857, 1401999.
- 5beta-cholestane-3alpha,7alpha,12alpha,26-tetrol + NAD+ ⇌ 3alpha,7alpha,12alpha-trihydroxy-5beta-cholestan-27-al + H+ + NADH in the mitochondria. RE2625M (EC 1.14.13.67), encoded by CYP27A1. PMID 9660774.
- 3alpha,7alpha,12alpha-trihydroxy-5beta-cholestan-27-al + H2O + NADP+ ⇌ 3alpha,7alpha,12alpha-trihydroxy-5beta-cholestanate + 2 H+ + NADPH in the mitochondria. RE2626M, encoded by CYP27A1. PMID 9210654, 9660774.
- 3alpha,7alpha,12alpha-trihydroxy-5beta-cholestanate + 2 H+ + NADH → 3alpha,7alpha,12alpha-trihydroxy-5beta-cholestan-27-al + H2O + NAD+ in the mitochondria. Aldehyde Dehydrogenase (NAD+) (EC 1.2.1.3), encoded by ALDH2 or ALDH1B1 or ALDH7A1. PMID 1591235.
- ATP + lithocholate + taurine → AMP + H+ + PPi + taurolithocholate in the cytosol. Bile Acid-CoA:Amino Acid N-Acyltransferase (EC 2.3.1.65), encoded by BAAT. PMID 11980911.
- PAPS + taurolithocholate → H+ + PAP + sulfotaurolithocholate in the cytosol. Taurolithocholic Acid 3-Sulfate, encoded by SULT2A1. PMID 19131563, 16949895.
- ATP + lithocholate + taurine → AMP + H+ + PPi + taurolithocholate in the peroxisome. Bile Acid-CoA:Amino Acid N-Acyltransferase (EC 2.3.1.65), encoded by BAAT. PMID 11980911.
- ATP + glycine + lithocholate → AMP + glycolithocholate + H+ + PPi in the cytosol. Bile Acid-CoA:Amino Acid N-Acyltransferase (EC 2.3.1.65), encoded by BAAT. PMID 11980911.
- ATP + glycine + lithocholate ⇌ AMP + glycolithocholate + H+ + PPi in the peroxisome. Bile Acid-CoA:Amino Acid N-Acyltransferase (EC 2.3.1.65), encoded by BAAT. PMID 11980911.
- H2O + propanoyl-CoA ⇌ CoA + H+ + propanoate in the cytosol. Palmitoyl Coenzyme A Hydrolase (EC 3.1.2.2), encoded by BAAT or ACOT1 or ACOT6. PMID 11013297.
- 5beta-cholestane-3alpha,7alpha,12alpha,26-tetrol + H+ + NADPH + O2 → 5beta-cholestane-3alpha,7alpha,12alpha,27,27-pentaol + H2O + NADP+ in the mitochondria. RE3251, encoded by CYP27A1. PMID 9210654, 9660774.
- 3alpha,7alpha,12alpha-trihydroxy-5beta-cholestanate + 2 H+ + NADH ⇌ H2O + NAD+ + 3alpha,7alpha,12alpha-trihydroxy-5beta-cholestan-27-al in the cytosol. Aldehyde Dehydrogenase (NAD+) (EC 1.2.1.3), encoded by ALDH3A1 or ALDH9A1. PMID 1591235.
- ATP + CoA + ursodeoxycholate → AMP + PPi + Ursodeoxycholyl Coenzyme A in the cytosol. Formation of Ursodeoxycholyl Coa, no gene assigned. PMID 11344576, 6631218.
- taurine + Ursodeoxycholyl Coenzyme A → CoA + H+ + tauroursodeoxycholate in the cytosol. Formation of Tauroursodeoxycholate, encoded by BAAT. PMID 11344576, 6631218.
- ATP [cytosol] + H2O [cytosol] + tauroursodeoxycholate [cytosol] → ADP [cytosol] + H+ [cytosol] + Pi [cytosol] + tauroursodeoxycholate [extracellular]. Transport of Bile Acid, Tauroursodeoxycholate, Active Transport, encoded by ABCB11 or ABCC3 or ABCC11. PMID 19498215.
- PAPS + tauroursodeoxycholate → H+ + PAP + Tauroursodeoxycholic acid 3-sulfate in the cytosol. Tauroursodeoxycholic acid sulfotransferase (EC 2.8.2.14), encoded by SULT2A1. PMID 16949895, 19131563, 25210150.
- glycine + Ursodeoxycholyl Coenzyme A → CoA + glycoursodeoxycholate + H+ in the cytosol. Formation of Glycoursodeoxycholate, encoded by BAAT. PMID 11344576, 6631218.
- ATP [cytosol] + glycoursodeoxycholate [cytosol] + H2O [cytosol] → ADP [cytosol] + glycoursodeoxycholate [extracellular] + H+ [cytosol] + Pi [cytosol]. Transport of Bile Acid, Glycoursodeoxycholate, Active Transport, encoded by ABCB11 or ABCC3 or ABCC11. PMID 19498215.
- glycoursodeoxycholate + PAPS → H+ + PAP + Glycoursodeoxycholic acid 3-sulfate in the cytosol. Glycoursodeoxycholic acid sulfotransferase (EC 2.8.2.14), encoded by SULT2A1. PMID 16949895, 19131563, 25210150.
- cholate + H+ + NADPH + O2 → 2 H2O + NADP+ + 3-Dehydrocholic acid; 3oxo-7alpha,12alpha-Dihydroxy-5beta-cholan-24-oic acid in the cytosol. 3-dehydrocholic acid formation (EC 1.14.13.97), encoded by CYP3A4. PMID 15708356, 17263554.
- H+ + NADPH + O2 + Chenodeoxycholate → 2 H2O + NADP+ + 3-Dehydrochenodeoxychollyc acid; 7oxo-3alpha-hydroxy-5beta-cholan-24-oic acid in the cytosol. 3-dehydro-chenodehydroxycholic acid formation (EC 1.14.13.97), encoded by CYP3A4. PMID 15708356, 17263554.
- 3alpha,12alpha-dihydroxy-5beta-cholanate + H+ + NADPH + O2 → 2 H2O + NADP+ + 3-dehydro-Deoxycholate in the cytosol. 3-dehydro-deoxycholic acid formation (EC 1.14.13.97), encoded by CYP3A4. PMID 15708356, 17263554.
- H+ + lithocholate + NADPH + O2 → 2 H2O + NADP+ + 3-dehydro-Lithocholate in the cytosol. 3-dehydro-lithocholic acid formation (EC 1.14.13.97), encoded by CYP3A4. PMID 15708356, 17263554.
- cholate + UDP-glucuronate → UDP + Cholic acid-24glucuronide, CA-24G in the cytosol. UDP-Glucuronosyltransferase (UGT) cytosolic (cholic acid) (EC 2.4.1.17), encoded by UGT2A1. PMID 10529008, 8244999, 21995321, 23756265.
- cholate + PAPS → H+ + PAP + Cholic acid 3-sulfate in the cytosol. Cholic acid sulfotransferase (EC 2.8.2.14), encoded by SULT2A1. PMID 16949895, 19131563, 25210150.
- UDP-glucuronate + Chenodeoxycholate → UDP + Chenodeoxycholic acid-24glucuronide, CDCA-24G in the cytosol. UDP-Glucuronosyltransferase (UGT) cytosolic (chenodeoxycholic acid) (EC 2.4.1.17), encoded by UGT2A3. PMID 17058234, 23756265, 25210150.
- UDP-glucuronate + Chenodeoxycholate → UDP + Chenodeoxycholic acid-24glucuronide, CDCA-24G in the endoplasmic reticulum. UDP-Glucuronosyltransferase (UGT) (chenodeoxycholic acid) (EC 2.4.1.17), encoded by UGT2A3. PMID 17058234, 23756265, 25210150.
- UDP-glucuronate + Chenodeoxycholate → UDP + Chenodeoxycholic acid-3glucuronide, CDCA-3G in the cytosol. UDP-Glucuronosyltransferase (UGT) cytosolic (chenodeoxycholic acid) (EC 2.4.1.17), encoded by UGT2A3 or UGT2B7. PMID 17058234, 23756265, 25210150, 16749861, 10529008.
- UDP-glucuronate + Chenodeoxycholate → UDP + Chenodeoxycholic acid-3glucuronide, CDCA-3G in the endoplasmic reticulum. UDP-Glucuronosyltransferase (UGT) ER (chenodeoxycholic acid) (EC 2.4.1.17), encoded by UGT2A3 or UGT2B7. PMID 17058234, 23756265, 25210150, 16749861, 10529008.
- H+ + NADPH + O2 + Chenodeoxycholate → H2O + NADP+ + Hyocholic acid; gamma-Muricholate in the cytosol. Chenodeoxycholic acid 6alpha-hydroxylase (EC 1.14.13.97), encoded by CYP3A4. PMID 10216279, 17263554.
- UDP-glucuronate + Hyocholic acid; gamma-Muricholate → UDP + Hyocholic acid-24glucuronide, HCA-24G in the cytosol. UDP-Glucuronosyltransferase (UGT) cytosolic (hyocholic acid) (EC 2.4.1.17), encoded by UGT2A3 or UGT2B7. PMID 10529008, 8244999, 21995321, 23756265.
- UDP-glucuronate + Hyocholic acid; gamma-Muricholate → UDP + Hyocholic acid-6glucuronide, HCA-6G in the cytosol. UDP-Glucuronosyltransferase (UGT) cytosolic (hyocholic acid) (EC 2.4.1.17), encoded by UGT2B7. PMID 10529008, 8244999, 23756265.
- 3alpha,12alpha-dihydroxy-5beta-cholanate + UDP-glucuronate → UDP + Deoxycholic acid-24glucuronide, CDA-24G in the cytosol. UDP-Glucuronosyltransferase (UGT) cytosolic (deoxycholic acid) (EC 2.4.1.17), encoded by UGT2B7. PMID 23756265, 21995321.
- 3alpha,12alpha-dihydroxy-5beta-cholanate + UDP-glucuronate → UDP + Deoxycholic acid-24glucuronide, CDA-24G in the endoplasmic reticulum. UDP-Glucuronosyltransferase (UGT) ER (deoxycholic acid) (EC 2.4.1.17), encoded by UGT2B7. PMID 23756265, 21995321.
- 3alpha,12alpha-dihydroxy-5beta-cholanate + UDP-glucuronate → UDP + Deoxycholic acid-3glucuronide, CDA-3G in the cytosol. UDP-Glucuronosyltransferase (UGT) cytosolic (deoxycholic acid) (EC 2.4.1.17), encoded by UGT2B7. PMID 23756265, 21995321.
- 3alpha,12alpha-dihydroxy-5beta-cholanate + UDP-glucuronate → UDP + Deoxycholic acid-3glucuronide, CDA-3G in the endoplasmic reticulum. UDP-Glucuronosyltransferase (UGT) ER (deoxycholic acid) (EC 2.4.1.17), encoded by UGT2B7. PMID 23756265, 21995321.
- 3alpha,12alpha-dihydroxy-5beta-cholanate + PAPS → H+ + PAP + Deoxycholic acid 3-sulfate in the cytosol. Deoxycholic acid sulfotransferase (EC 2.8.2.14), encoded by SULT2A1. PMID 16949895, 19131563, 25210150.
- glycocholate + PAPS → H+ + PAP + Glycocholic acid 3-sulfate in the cytosol. Glycocholic acid sulfotransferase (EC 2.8.2.14), encoded by SULT2A1. PMID 16949895, 19131563, 25210150.
- glycochenodeoxycholate + PAPS → H+ + PAP + Glycochenodeoxycholic acid 3-sulfate in the cytosol. Glycochenodeoxycholic acid sulfotransferase (EC 2.8.2.14), encoded by SULT2A1. PMID 16949895, 19131563, 25210150.
- glycodeoxycholate + PAPS → H+ + PAP + Glycodeoxycholic acid 3-sulfate in the cytosol. Glycodeoxycholic acid sulfotransferase (EC 2.8.2.14), encoded by SULT2A1. PMID 16949895, 19131563, 25210150.
- UDP-glucuronate + Hyocholic acid; gamma-Muricholate → UDP + Hyocholic acid-24glucuronide, HCA-24G in the endoplasmic reticulum. UDP-Glucuronosyltransferase (UGT) (hyocholic acid) (EC 2.4.1.17), encoded by UGT2A3 or UGT2B7. PMID 10529008, 8244999, 21995321, 23756265.
- UDP-glucuronate + Hyocholic acid; gamma-Muricholate → UDP + Hyocholic acid-6glucuronide, HCA-6G in the endoplasmic reticulum. UDP-Glucuronosyltransferase (UGT) ER (hyocholic acid) (EC 2.4.1.17), encoded by UGT2B7. PMID 10529008, 8244999, 23756265.
- hyodeoxycholate + UDP-glucuronate → H+ + UDP + Hyodeoxycholic acid-24glucuronide, HDCA-24G in the cytosol. UDP-Glucuronosyltransferase (UGT) cytosolic (hyodeoxycholic acid) (EC 2.4.1.17), encoded by UGT2A3. PMID 10529008, 8244999, 21995321, 23756265.
- UDP-glucuronate + hyodeoxycholate → H+ + UDP + Hyodeoxycholic acid-24glucuronide, HDCA-24G in the endoplasmic reticulum. UDP-Glucuronosyltransferase (UGT) (hyodeoxycholic acid) (EC 2.4.1.17), encoded by UGT2A3. PMID 10529008, 8244999, 21995321, 23756265.
- hyodeoxycholate + UDP-glucuronate → H+ + UDP + Hyodeoxycholic acid-6glucuronide, HDCA-6G in the cytosol. UDP-Glucuronosyltransferase (UGT) cytosolic (hyodeoxycholic acid) (EC 2.4.1.17), encoded by UGT2A3 or UGT2B7. PMID 10529008, 8244999, 23756265.
- UDP-glucuronate + hyodeoxycholate → H+ + UDP + Hyodeoxycholic acid-6glucuronide, HDCA-6G in the endoplasmic reticulum. UDP-Glucuronosyltransferase (UGT) ER (hyodeoxycholic acid) (EC 2.4.1.17), encoded by UGT2A3 or UGT2B7. PMID 10529008, 8244999, 23756265.
- lithocholate + UDP-glucuronate → UDP + Lithocholic acid-24glucuronide, CDCA-24G in the cytosol. UDP-Glucuronosyltransferase (UGT) cytosolic (lithocholic acid) (EC 2.4.1.17), encoded by UGT2A3 or UGT2B7. PMID 17058234, 23756265, 25210150.
- lithocholate + UDP-glucuronate → UDP + Lithocholic acid-24glucuronide, CDCA-24G in the endoplasmic reticulum. UDP-Glucuronosyltransferase (UGT) ER (lithocholic acid) (EC 2.4.1.17), encoded by UGT2A3 or UGT2B7. PMID 17058234, 23756265, 25210150.
- lithocholate + UDP-glucuronate → UDP + Lithocholic acid-3glucuronide, CDCA-3G in the cytosol. UDP-Glucuronosyltransferase (UGT) cytosolic (lithocholic acid) (EC 2.4.1.17), encoded by UGT2A3 or UGT2B7. PMID 17058234, 23756265, 25210150, 16749861, 10529008, 21995321.
- lithocholate + UDP-glucuronate → UDP + Lithocholic acid-3glucuronide, CDCA-3G in the endoplasmic reticulum. UDP-Glucuronosyltransferase (UGT) ER (lithocholic acid) (EC 2.4.1.17), encoded by UGT2A3 or UGT2B7. PMID 17058234, 23756265, 25210150, 16749861, 10529008, 21995321.
- lithocholate + PAPS → H+ + PAP + Lithocholic acid 3-sulfate in the cytosol. Lithocholic acid sulfotransferase (EC 2.8.2.14), encoded by SULT2A1. PMID 16949895, 19131563, 25210150.
- PAPS + taurocholate → H+ + PAP + Taurocholic acid 3-sulfate in the cytosol. Taurocholic acid sulfotransferase (EC 2.8.2.14), encoded by SULT2A1. PMID 16949895, 19131563, 25210150.
- NADPH + O2 + taurochenodeoxycholate → H2O + NADP+ + Taurohyocholic acid; N-(3alpha,6alpha,7alpha-Trihydroxy-5beta-cholan-24-oyl)taurine in the cytosol. Taurochenodeoxycholic acid 6alpha-hydroxylase (EC 1.14.13.97), encoded by CYP3A4. PMID 10216279, 17263554.
- PAPS + taurochenodeoxycholate → H+ + PAP + Taurochenodeoxycholic acid 3-sulfate in the cytosol. Taurochenodeoxycholic acid sulfotransferase (EC 2.8.2.14), encoded by SULT2A1. PMID 16949895, 19131563, 25210150.
- PAPS + taurodeoxycholate → H+ + PAP + Taurodeoxycholic acid 3-sulfate in the cytosol. Taurodeoxycholic acid sulfotransferase (EC 2.8.2.14), encoded by SULT2A1. PMID 16949895, 19131563, 25210150.
- PAPS + ursodeoxycholate → H+ + PAP + Ursodeoxycholic acid 3-sulfate in the cytosol. Ursodeoxycholic acid sulfotransferase (EC 2.8.2.14), encoded by SULT2A1. PMID 16949895, 19131563, 25210150.
- 3alpha,7alpha-dihydroxy-5beta-cholest-24-enoyl-CoA + FADH2 + 0.5 O2 → (24R,25R)3alpha,7alpha,24-trihydroxy-5beta-cholestanoyl-CoA + FAD in the peroxisome. Acyl-Coenzyme A Oxidase 2, Branched Chain (EC 1.3.3.6), encoded by ACOX2. PMID 11181649.
- (24R,25R)3alpha,7alpha,24-trihydroxy-5beta-cholestanoyl-CoA + 2 H+ + 2 NADPH + O2 → 3alpha,7alpha-dihydroxy-5beta-cholest-24-enoyl-CoA + 3 H2O + 2 NADP+ in the peroxisome. Hydroxysteroid (17-Beta) Dehydrogenase 4, encoded by HSD17B4.
- 7 3alpha,7alpha-dihydroxy-5beta-cholest-24-enoyl-CoA + 3 CO2 + 8 CoA + 2 H2O → 8 propanoyl-CoA + 7 Chenodeoxyglycocholoyl Coenzyme A in the peroxisome. Peroxisomal Thiolase 2 (EC 2.7.7.4), encoded by SCP2. PMID 1703300.
- glycine + Chenodeoxyglycocholoyl Coenzyme A → CoA + glycochenodeoxycholate in the peroxisome. Bile Acid Coenzyme A: Amino Acid N-Acyltransferase (EC 2.3.1.65), encoded by BAAT.
- chenodeoxycholoyl-CoA + 4 H+ + propanoyl-CoA → 25(R)DHCA-CoA + CoA + H2O in the peroxisome. Propanoyl Coenzyme A:Acetyl Coenzyme A C-Acyltransferase Bile Acid Biosynthesis (EC 2.3.1.16), encoded by ACAA1 or HADHB or ACAA2. PMID 1121274, 12543708, 3746130, 6378901.
- 25(R)DHCA-CoA + 0.5 O2 → 3alpha,7alpha-dihydroxy-5beta-cholest-24-enoyl-CoA + H2O in the peroxisome. Alpha-Methylacyl Coenzyme A Racemase (Reductase) (EC 5.1.99.4), encoded by AMACR.
- 25(R)DHCA-CoA + CoA + O2 → chenodeoxycholoyl-CoA + H2O + propanoyl-CoA in the peroxisome. Propionyl Coenzyme A C2-Trimethyltridecanoyltransferase (EC 2.3.1.154), encoded by SCP2. PMID 10706581.
- chenodeoxycholoyl-CoA + glycine → CoA + glycochenodeoxycholate in the peroxisome. Bile Acid Coenzyme A: Amino Acid N-Acyltransferase (EC 2.3.1.65), encoded by BAAT.

Genes: ACOX2, AMACR, BAAT, HSD17B4, CYP27A1, CYP39A1, CYP46A1, CYP7B1, SCP2, HSD3B7, ALDH3A2, ALDH2, ALDH1B1, ALDH9A1, ALDH7A1, ACAA1, HADHB, ACAA2, HSD3B1, HSD3B2, ACOT1, ACOT6, ALDH3A1, SULT2A1, ABCB11, ABCC3, ABCC11, CYP3A4, UGT2A1, UGT2A3, UGT2B7